One subsystem of Model Exported from COBRA Toolbox (emilpaulitz/PCM), a genome-scale metabolic model of an organism or community that the file does not name: 5926 reactions and 125 genes (part 174 of 223).

reaction | equation | compartment | EC | gene rule | PMID
photosystem II | 2 H2O, water [chloroplast] + 4 H+, proton [chloroplast] + 4 Photon [chloroplast] + 2 Plastoquinone-9 [chloroplast] + 0.00847227 prot_G00024 [chloroplast] + 0.00585607 prot_G00137 [chloroplast] + 0.00852701 prot_G00232 [chloroplast] + 0.0043989 prot_G00284 [chloroplast] + 0.00411388 prot_G00503 [chloroplast] + 0.00354605 prot_G00579 [chloroplast] + 0.0105973 prot_G00800 [chloroplast] + 0.00334461 prot_G00816 [chloroplast] + 0.00747528 prot_G01199 [chloroplast] + 0.0170967 prot_G01639 [chloroplast] + 0.0266649 prot_G01698 [chloroplast] + 0.0118793 prot_G01706 [chloroplast] + 0.0033811 prot_G01722 [chloroplast] + 0.0144323 prot_P56761 [chloroplast] + 0.00342562 prot_P56779 [chloroplast] + 0.00150243 prot_P56781 [chloroplast] + 0.0025454 prot_P56782 [chloroplast] + 0.00239724 prot_P56790 [chloroplast] + 0.00163125 prot_P60129 [chloroplast] + 0.00139477 prot_P61839 [chloroplast] + 0.00161446 prot_P62095 [chloroplast] + 0.00152104 prot_P62100 [chloroplast] + 0.00138054 prot_P62109 [chloroplast] + 0.00172321 prot_P62113 [chloroplast] => O2, oxygen [chloroplast] + 4 H+, proton [thylakoidLumen] + 2 Plastoquinol-9 [chloroplast] | several | 1.10.3.9 | ATTanz_1_CG10190 and ATTanz_1_CG10540 and ATTanz_1_CG10930 and ATTanz_1_CG11460 and ATTanz_1_1G15490 and ATTanz_1_1G42390 and ATTanz_1_1G59910 and ATTanz_1_1G70640 and ATTanz_1_2G14190 and ATTanz_1_2G29960 and ATTanz_1_3G30260 and ATTanz_1_3G46540 and ATTanz_1_4G14150 and AtCg00070 and AtCg00080 and AtCg00220 and AtCg00270 and AtCg00300 and AtCg00550 and AtCg00560 and AtCg00570 and AtCg00580 and AtCg00690 and AtCg00700 | -
photosystem II | 2 H2O, water [chloroplast] + 4 H+, proton [chloroplast] + 4 Photon [chloroplast] + 2 Plastoquinone-9 [chloroplast] + 0.00847227 prot_G00024 [chloroplast] + 0.00585607 prot_G00137 [chloroplast] + 0.00852701 prot_G00232 [chloroplast] + 0.0043989 prot_G00284 [chloroplast] + 0.00411388 prot_G00503 [chloroplast] + 0.00354605 prot_G00579 [chloroplast] + 0.0105973 prot_G00800 [chloroplast] + 0.00334461 prot_G00816 [chloroplast] + 0.00747528 prot_G01199 [chloroplast] + 0.0170967 prot_G01639 [chloroplast] + 0.0033811 prot_G01684 [chloroplast] + 0.0118793 prot_G01706 [chloroplast] + 0.014829 prot_G01779 [chloroplast] + 0.0144323 prot_P56761 [chloroplast] + 0.00342562 prot_P56779 [chloroplast] + 0.00150243 prot_P56781 [chloroplast] + 0.0025454 prot_P56782 [chloroplast] + 0.00239724 prot_P56790 [chloroplast] + 0.00163125 prot_P60129 [chloroplast] + 0.00139477 prot_P61839 [chloroplast] + 0.00161446 prot_P62095 [chloroplast] + 0.00152104 prot_P62100 [chloroplast] + 0.00138054 prot_P62109 [chloroplast] + 0.00172321 prot_P62113 [chloroplast] => O2, oxygen [chloroplast] + 4 H+, proton [thylakoidLumen] + 2 Plastoquinol-9 [chloroplast] | several | 1.10.3.9 | ATTanz_1_CG10190 and ATTanz_1_CG10430 and ATTanz_1_CG10930 and ATTanz_1_CG11570 and ATTanz_1_1G15490 and ATTanz_1_1G42390 and ATTanz_1_1G59910 and ATTanz_1_1G70640 and ATTanz_1_2G14190 and ATTanz_1_2G29960 and ATTanz_1_3G30260 and ATTanz_1_3G46540 and ATTanz_1_4G14150 and AtCg00070 and AtCg00080 and AtCg00220 and AtCg00270 and AtCg00300 and AtCg00550 and AtCg00560 and AtCg00570 and AtCg00580 and AtCg00690 and AtCg00700 | -
photosystem II | 2 H2O, water [chloroplast] + 4 H+, proton [chloroplast] + 4 Photon [chloroplast] + 2 Plastoquinone-9 [chloroplast] + 0.00847227 prot_G00024 [chloroplast] + 0.00585607 prot_G00137 [chloroplast] + 0.00852701 prot_G00232 [chloroplast] + 0.0043989 prot_G00284 [chloroplast] + 0.00411388 prot_G00503 [chloroplast] + 0.00354605 prot_G00579 [chloroplast] + 0.00334461 prot_G00816 [chloroplast] + 0.00721216 prot_G01079 [chloroplast] + 0.0106338 prot_G01365 [chloroplast] + 0.0170967 prot_G01673 [chloroplast] + 0.0266649 prot_G01698 [chloroplast] + 0.0118793 prot_G01761 [chloroplast] + 0.0033811 prot_G01765 [chloroplast] + 0.0144323 prot_P56761 [chloroplast] + 0.00342562 prot_P56779 [chloroplast] + 0.00150243 prot_P56781 [chloroplast] + 0.0025454 prot_P56782 [chloroplast] + 0.00239724 prot_P56790 [chloroplast] + 0.00163125 prot_P60129 [chloroplast] + 0.00139477 prot_P61839 [chloroplast] + 0.00161446 prot_P62095 [chloroplast] + 0.00152104 prot_P62100 [chloroplast] + 0.00138054 prot_P62109 [chloroplast] + 0.00172321 prot_P62113 [chloroplast] => O2, oxygen [chloroplast] + 4 H+, proton [thylakoidLumen] + 2 Plastoquinol-9 [chloroplast] | several | 1.10.3.9 | ATTanz_1_CG10540 and ATTanz_1_CG11250 and ATTanz_1_CG11360 and ATTanz_1_CG12230 and ATTanz_1_1G15490 and ATTanz_1_1G42390 and ATTanz_1_1G59910 and ATTanz_1_1G70640 and ATTanz_1_2G14190 and ATTanz_1_2G29960 and ATTanz_1_3G30260 and ATTanz_1_4G28350 and ATTanz_1_5G66040 and AtCg00070 and AtCg00080 and AtCg00220 and AtCg00270 and AtCg00300 and AtCg00550 and AtCg00560 and AtCg00570 and AtCg00580 and AtCg00690 and AtCg00700 | -
photosystem II | 2 H2O, water [chloroplast] + 4 H+, proton [chloroplast] + 4 Photon [chloroplast] + 2 Plastoquinone-9 [chloroplast] + 0.00847227 prot_G00024 [chloroplast] + 0.00585607 prot_G00137 [chloroplast] + 0.00852701 prot_G00232 [chloroplast] + 0.0043989 prot_G00284 [chloroplast] + 0.00411388 prot_G00503 [chloroplast] + 0.00354605 prot_G00579 [chloroplast] + 0.00334461 prot_G00816 [chloroplast] + 0.00721216 prot_G01079 [chloroplast] + 0.0106338 prot_G01365 [chloroplast] + 0.0118793 prot_G01575 [chloroplast] + 0.0266649 prot_G01698 [chloroplast] + 0.0033811 prot_G01765 [chloroplast] + 0.0167511 prot_G01767 [chloroplast] + 0.0144323 prot_P56761 [chloroplast] + 0.00342562 prot_P56779 [chloroplast] + 0.00150243 prot_P56781 [chloroplast] + 0.0025454 prot_P56782 [chloroplast] + 0.00239724 prot_P56790 [chloroplast] + 0.00163125 prot_P60129 [chloroplast] + 0.00139477 prot_P61839 [chloroplast] + 0.00161446 prot_P62095 [chloroplast] + 0.00152104 prot_P62100 [chloroplast] + 0.00138054 prot_P62109 [chloroplast] + 0.00172321 prot_P62113 [chloroplast] => O2, oxygen [chloroplast] + 4 H+, proton [thylakoidLumen] + 2 Plastoquinol-9 [chloroplast] | several | 1.10.3.9 | ATTanz_1_CG10110 and ATTanz_1_CG10540 and ATTanz_1_CG11350 and ATTanz_1_CG11360 and ATTanz_1_1G15490 and ATTanz_1_1G42390 and ATTanz_1_1G59910 and ATTanz_1_1G70640 and ATTanz_1_2G14190 and ATTanz_1_2G29960 and ATTanz_1_3G30260 and ATTanz_1_4G28350 and ATTanz_1_5G66040 and AtCg00070 and AtCg00080 and AtCg00220 and AtCg00270 and AtCg00300 and AtCg00550 and AtCg00560 and AtCg00570 and AtCg00580 and AtCg00690 and AtCg00700 | -
photosystem II | 2 H2O, water [chloroplast] + 4 H+, proton [chloroplast] + 4 Photon [chloroplast] + 2 Plastoquinone-9 [chloroplast] + 0.00847227 prot_G00024 [chloroplast] + 0.00585607 prot_G00137 [chloroplast] + 0.00852701 prot_G00232 [chloroplast] + 0.0043989 prot_G00284 [chloroplast] + 0.00411388 prot_G00503 [chloroplast] + 0.00354605 prot_G00579 [chloroplast] + 0.0105973 prot_G00800 [chloroplast] + 0.00334461 prot_G00816 [chloroplast] + 0.00747528 prot_G01199 [chloroplast] + 0.0118793 prot_G01575 [chloroplast] + 0.0266649 prot_G01619 [chloroplast] + 0.0033811 prot_G01664 [chloroplast] + 0.0170967 prot_G01673 [chloroplast] + 0.0144323 prot_P56761 [chloroplast] + 0.00342562 prot_P56779 [chloroplast] + 0.00150243 prot_P56781 [chloroplast] + 0.0025454 prot_P56782 [chloroplast] + 0.00239724 prot_P56790 [chloroplast] + 0.00163125 prot_P60129 [chloroplast] + 0.00139477 prot_P61839 [chloroplast] + 0.00161446 prot_P62095 [chloroplast] + 0.00152104 prot_P62100 [chloroplast] + 0.00138054 prot_P62109 [chloroplast] + 0.00172321 prot_P62113 [chloroplast] => O2, oxygen [chloroplast] + 4 H+, proton [thylakoidLumen] + 2 Plastoquinol-9 [chloroplast] | several | 1.10.3.9 | ATTanz_1_CG10110 and ATTanz_1_CG10500 and ATTanz_1_CG11250 and ATTanz_1_CG11260 and ATTanz_1_1G15490 and ATTanz_1_1G42390 and ATTanz_1_1G59910 and ATTanz_1_1G70640 and ATTanz_1_2G14190 and ATTanz_1_2G29960 and ATTanz_1_3G30260 and ATTanz_1_3G46540 and ATTanz_1_4G14150 and AtCg00070 and AtCg00080 and AtCg00220 and AtCg00270 and AtCg00300 and AtCg00550 and AtCg00560 and AtCg00570 and AtCg00580 and AtCg00690 and AtCg00700 | -
photosystem II | 2 H2O, water [chloroplast] + 4 H+, proton [chloroplast] + 4 Photon [chloroplast] + 2 Plastoquinone-9 [chloroplast] + 0.00847227 prot_G00024 [chloroplast] + 0.00585607 prot_G00137 [chloroplast] + 0.00852701 prot_G00232 [chloroplast] + 0.0043989 prot_G00284 [chloroplast] + 0.00411388 prot_G00503 [chloroplast] + 0.00354605 prot_G00579 [chloroplast] + 0.0105973 prot_G00800 [chloroplast] + 0.00334461 prot_G00816 [chloroplast] + 0.00747528 prot_G01199 [chloroplast] + 0.0118793 prot_G01575 [chloroplast] + 0.0266649 prot_G01619 [chloroplast] + 0.0033811 prot_G01740 [chloroplast] + 0.0167511 prot_G01767 [chloroplast] + 0.0144323 prot_P56761 [chloroplast] + 0.00342562 prot_P56779 [chloroplast] + 0.00150243 prot_P56781 [chloroplast] + 0.0025454 prot_P56782 [chloroplast] + 0.00239724 prot_P56790 [chloroplast] + 0.00163125 prot_P60129 [chloroplast] + 0.00139477 prot_P61839 [chloroplast] + 0.00161446 prot_P62095 [chloroplast] + 0.00152104 prot_P62100 [chloroplast] + 0.00138054 prot_P62109 [chloroplast] + 0.00172321 prot_P62113 [chloroplast] => O2, oxygen [chloroplast] + 4 H+, proton [thylakoidLumen] + 2 Plastoquinol-9 [chloroplast] | several | 1.10.3.9 | ATTanz_1_CG10110 and ATTanz_1_CG10500 and ATTanz_1_CG11160 and ATTanz_1_CG11350 and ATTanz_1_1G15490 and ATTanz_1_1G42390 and ATTanz_1_1G59910 and ATTanz_1_1G70640 and ATTanz_1_2G14190 and ATTanz_1_2G29960 and ATTanz_1_3G30260 and ATTanz_1_3G46540 and ATTanz_1_4G14150 and AtCg00070 and AtCg00080 and AtCg00220 and AtCg00270 and AtCg00300 and AtCg00550 and AtCg00560 and AtCg00570 and AtCg00580 and AtCg00690 and AtCg00700 | -
photosystem II | 2 H2O, water [chloroplast] + 4 H+, proton [chloroplast] + 4 Photon [chloroplast] + 2 Plastoquinone-9 [chloroplast] + 0.00847227 prot_G00024 [chloroplast] + 0.00585607 prot_G00137 [chloroplast] + 0.00852701 prot_G00232 [chloroplast] + 0.0043989 prot_G00284 [chloroplast] + 0.00411388 prot_G00503 [chloroplast] + 0.00354605 prot_G00579 [chloroplast] + 0.0105973 prot_G00800 [chloroplast] + 0.00334461 prot_G00816 [chloroplast] + 0.00747528 prot_G01199 [chloroplast] + 0.0118793 prot_G01575 [chloroplast] + 0.0266649 prot_G01619 [chloroplast] + 0.0170967 prot_G01717 [chloroplast] + 0.0033811 prot_G01765 [chloroplast] + 0.0144323 prot_P56761 [chloroplast] + 0.00342562 prot_P56779 [chloroplast] + 0.00150243 prot_P56781 [chloroplast] + 0.0025454 prot_P56782 [chloroplast] + 0.00239724 prot_P56790 [chloroplast] + 0.00163125 prot_P60129 [chloroplast] + 0.00139477 prot_P61839 [chloroplast] + 0.00161446 prot_P62095 [chloroplast] + 0.00152104 prot_P62100 [chloroplast] + 0.00138054 prot_P62109 [chloroplast] + 0.00172321 prot_P62113 [chloroplast] => O2, oxygen [chloroplast] + 4 H+, proton [thylakoidLumen] + 2 Plastoquinol-9 [chloroplast] | several | 1.10.3.9 | ATTanz_1_CG10110 and ATTanz_1_CG10500 and ATTanz_1_CG11150 and ATTanz_1_CG11360 and ATTanz_1_1G15490 and ATTanz_1_1G42390 and ATTanz_1_1G59910 and ATTanz_1_1G70640 and ATTanz_1_2G14190 and ATTanz_1_2G29960 and ATTanz_1_3G30260 and ATTanz_1_3G46540 and ATTanz_1_4G14150 and AtCg00070 and AtCg00080 and AtCg00220 and AtCg00270 and AtCg00300 and AtCg00550 and AtCg00560 and AtCg00570 and AtCg00580 and AtCg00690 and AtCg00700 | -
photosystem II | 2 H2O, water [chloroplast] + 4 H+, proton [chloroplast] + 4 Photon [chloroplast] + 2 Plastoquinone-9 [chloroplast] + 0.00847227 prot_G00024 [chloroplast] + 0.00585607 prot_G00137 [chloroplast] + 0.00852701 prot_G00232 [chloroplast] + 0.0043989 prot_G00284 [chloroplast] + 0.00411388 prot_G00503 [chloroplast] + 0.00354605 prot_G00579 [chloroplast] + 0.0105973 prot_G00800 [chloroplast] + 0.00334461 prot_G00816 [chloroplast] + 0.00747528 prot_G01199 [chloroplast] + 0.0033811 prot_G01636 [chloroplast] + 0.0266649 prot_G01696 [chloroplast] + 0.0118793 prot_G01726 [chloroplast] + 0.0170967 prot_G01731 [chloroplast] + 0.0144323 prot_P56761 [chloroplast] + 0.00342562 prot_P56779 [chloroplast] + 0.00150243 prot_P56781 [chloroplast] + 0.0025454 prot_P56782 [chloroplast] + 0.00239724 prot_P56790 [chloroplast] + 0.00163125 prot_P60129 [chloroplast] + 0.00139477 prot_P61839 [chloroplast] + 0.00161446 prot_P62095 [chloroplast] + 0.00152104 prot_P62100 [chloroplast] + 0.00138054 prot_P62109 [chloroplast] + 0.00172321 prot_P62113 [chloroplast] => O2, oxygen [chloroplast] + 4 H+, proton [thylakoidLumen] + 2 Plastoquinol-9 [chloroplast] | several | 1.10.3.9 | ATTanz_1_CG10040 and ATTanz_1_CG10590 and ATTanz_1_CG11040 and ATTanz_1_CG11450 and ATTanz_1_1G15490 and ATTanz_1_1G42390 and ATTanz_1_1G59910 and ATTanz_1_1G70640 and ATTanz_1_2G14190 and ATTanz_1_2G29960 and ATTanz_1_3G30260 and ATTanz_1_3G46540 and ATTanz_1_4G14150 and AtCg00070 and AtCg00080 and AtCg00220 and AtCg00270 and AtCg00300 and AtCg00550 and AtCg00560 and AtCg00570 and AtCg00580 and AtCg00690 and AtCg00700 | -
photosystem II | 2 H2O, water [chloroplast] + 4 H+, proton [chloroplast] + 4 Photon [chloroplast] + 2 Plastoquinone-9 [chloroplast] + 0.00847227 prot_G00024 [chloroplast] + 0.00585607 prot_G00137 [chloroplast] + 0.00852701 prot_G00232 [chloroplast] + 0.0043989 prot_G00284 [chloroplast] + 0.00411388 prot_G00503 [chloroplast] + 0.00354605 prot_G00579 [chloroplast] + 0.0105973 prot_G00800 [chloroplast] + 0.00334461 prot_G00816 [chloroplast] + 0.00747528 prot_G01199 [chloroplast] + 0.0170967 prot_G01601 [chloroplast] + 0.0266649 prot_G01696 [chloroplast] + 0.0033811 prot_G01722 [chloroplast] + 0.0118793 prot_G01726 [chloroplast] + 0.0144323 prot_P56761 [chloroplast] + 0.00342562 prot_P56779 [chloroplast] + 0.00150243 prot_P56781 [chloroplast] + 0.0025454 prot_P56782 [chloroplast] + 0.00239724 prot_P56790 [chloroplast] + 0.00163125 prot_P60129 [chloroplast] + 0.00139477 prot_P61839 [chloroplast] + 0.00161446 prot_P62095 [chloroplast] + 0.00152104 prot_P62100 [chloroplast] + 0.00138054 prot_P62109 [chloroplast] + 0.00172321 prot_P62113 [chloroplast] => O2, oxygen [chloroplast] + 4 H+, proton [thylakoidLumen] + 2 Plastoquinol-9 [chloroplast] | several | 1.10.3.9 | ATTanz_1_CG10040 and ATTanz_1_CG10590 and ATTanz_1_CG11030 and ATTanz_1_CG11460 and ATTanz_1_1G15490 and ATTanz_1_1G42390 and ATTanz_1_1G59910 and ATTanz_1_1G70640 and ATTanz_1_2G14190 and ATTanz_1_2G29960 and ATTanz_1_3G30260 and ATTanz_1_3G46540 and ATTanz_1_4G14150 and AtCg00070 and AtCg00080 and AtCg00220 and AtCg00270 and AtCg00300 and AtCg00550 and AtCg00560 and AtCg00570 and AtCg00580 and AtCg00690 and AtCg00700 | -
photosystem II | 2 H2O, water [chloroplast] + 4 H+, proton [chloroplast] + 4 Photon [chloroplast] + 2 Plastoquinone-9 [chloroplast] + 0.00847227 prot_G00024 [chloroplast] + 0.00585607 prot_G00137 [chloroplast] + 0.00852701 prot_G00232 [chloroplast] + 0.0043989 prot_G00284 [chloroplast] + 0.00411388 prot_G00503 [chloroplast] + 0.00354605 prot_G00579 [chloroplast] + 0.0105973 prot_G00800 [chloroplast] + 0.00334461 prot_G00816 [chloroplast] + 0.00747528 prot_G01199 [chloroplast] + 0.0118793 prot_G01589 [chloroplast] + 0.0266649 prot_G01619 [chloroplast] + 0.0170967 prot_G01717 [chloroplast] + 0.0033811 prot_G01740 [chloroplast] + 0.0144323 prot_P56761 [chloroplast] + 0.00342562 prot_P56779 [chloroplast] + 0.00150243 prot_P56781 [chloroplast] + 0.0025454 prot_P56782 [chloroplast] + 0.00239724 prot_P56790 [chloroplast] + 0.00163125 prot_P60129 [chloroplast] + 0.00139477 prot_P61839 [chloroplast] + 0.00161446 prot_P62095 [chloroplast] + 0.00152104 prot_P62100 [chloroplast] + 0.00138054 prot_P62109 [chloroplast] + 0.00172321 prot_P62113 [chloroplast] => O2, oxygen [chloroplast] + 4 H+, proton [thylakoidLumen] + 2 Plastoquinol-9 [chloroplast] | several | 1.10.3.9 | ATTanz_1_CG10300 and ATTanz_1_CG10500 and ATTanz_1_CG11150 and ATTanz_1_CG11160 and ATTanz_1_1G15490 and ATTanz_1_1G42390 and ATTanz_1_1G59910 and ATTanz_1_1G70640 and ATTanz_1_2G14190 and ATTanz_1_2G29960 and ATTanz_1_3G30260 and ATTanz_1_3G46540 and ATTanz_1_4G14150 and AtCg00070 and AtCg00080 and AtCg00220 and AtCg00270 and AtCg00300 and AtCg00550 and AtCg00560 and AtCg00570 and AtCg00580 and AtCg00690 and AtCg00700 | -
photosystem II | 2 H2O, water [chloroplast] + 4 H+, proton [chloroplast] + 4 Photon [chloroplast] + 2 Plastoquinone-9 [chloroplast] + 0.00847227 prot_G00024 [chloroplast] + 0.00585607 prot_G00137 [chloroplast] + 0.00852701 prot_G00232 [chloroplast] + 0.0043989 prot_G00284 [chloroplast] + 0.00411388 prot_G00503 [chloroplast] + 0.00354605 prot_G00579 [chloroplast] + 0.0105973 prot_G00800 [chloroplast] + 0.00334461 prot_G00816 [chloroplast] + 0.00747528 prot_G01199 [chloroplast] + 0.0033811 prot_G01636 [chloroplast] + 0.0118793 prot_G01706 [chloroplast] + 0.0170967 prot_G01731 [chloroplast] + 0.014829 prot_G01779 [chloroplast] + 0.0144323 prot_P56761 [chloroplast] + 0.00342562 prot_P56779 [chloroplast] + 0.00150243 prot_P56781 [chloroplast] + 0.0025454 prot_P56782 [chloroplast] + 0.00239724 prot_P56790 [chloroplast] + 0.00163125 prot_P60129 [chloroplast] + 0.00139477 prot_P61839 [chloroplast] + 0.00161446 prot_P62095 [chloroplast] + 0.00152104 prot_P62100 [chloroplast] + 0.00138054 prot_P62109 [chloroplast] + 0.00172321 prot_P62113 [chloroplast] => O2, oxygen [chloroplast] + 4 H+, proton [thylakoidLumen] + 2 Plastoquinol-9 [chloroplast] | several | 1.10.3.9 | ATTanz_1_CG10190 and ATTanz_1_CG10430 and ATTanz_1_CG11040 and ATTanz_1_CG11450 and ATTanz_1_1G15490 and ATTanz_1_1G42390 and ATTanz_1_1G59910 and ATTanz_1_1G70640 and ATTanz_1_2G14190 and ATTanz_1_2G29960 and ATTanz_1_3G30260 and ATTanz_1_3G46540 and ATTanz_1_4G14150 and AtCg00070 and AtCg00080 and AtCg00220 and AtCg00270 and AtCg00300 and AtCg00550 and AtCg00560 and AtCg00570 and AtCg00580 and AtCg00690 and AtCg00700 | -
photosystem II | 2 H2O, water [chloroplast] + 4 H+, proton [chloroplast] + 4 Photon [chloroplast] + 2 Plastoquinone-9 [chloroplast] + 0.00847227 prot_G00024 [chloroplast] + 0.00585607 prot_G00137 [chloroplast] + 0.00852701 prot_G00232 [chloroplast] + 0.0043989 prot_G00284 [chloroplast] + 0.00411388 prot_G00503 [chloroplast] + 0.00354605 prot_G00579 [chloroplast] + 0.0105973 prot_G00800 [chloroplast] + 0.00334461 prot_G00816 [chloroplast] + 0.00747528 prot_G01199 [chloroplast] + 0.0170967 prot_G01601 [chloroplast] + 0.0118793 prot_G01706 [chloroplast] + 0.0033811 prot_G01722 [chloroplast] + 0.014829 prot_G01779 [chloroplast] + 0.0144323 prot_P56761 [chloroplast] + 0.00342562 prot_P56779 [chloroplast] + 0.00150243 prot_P56781 [chloroplast] + 0.0025454 prot_P56782 [chloroplast] + 0.00239724 prot_P56790 [chloroplast] + 0.00163125 prot_P60129 [chloroplast] + 0.00139477 prot_P61839 [chloroplast] + 0.00161446 prot_P62095 [chloroplast] + 0.00152104 prot_P62100 [chloroplast] + 0.00138054 prot_P62109 [chloroplast] + 0.00172321 prot_P62113 [chloroplast] => O2, oxygen [chloroplast] + 4 H+, proton [thylakoidLumen] + 2 Plastoquinol-9 [chloroplast] | several | 1.10.3.9 | ATTanz_1_CG10190 and ATTanz_1_CG10430 and ATTanz_1_CG11030 and ATTanz_1_CG11460 and ATTanz_1_1G15490 and ATTanz_1_1G42390 and ATTanz_1_1G59910 and ATTanz_1_1G70640 and ATTanz_1_2G14190 and ATTanz_1_2G29960 and ATTanz_1_3G30260 and ATTanz_1_3G46540 and ATTanz_1_4G14150 and AtCg00070 and AtCg00080 and AtCg00220 and AtCg00270 and AtCg00300 and AtCg00550 and AtCg00560 and AtCg00570 and AtCg00580 and AtCg00690 and AtCg00700 | -
photosystem II | 2 H2O, water [chloroplast] + 4 H+, proton [chloroplast] + 4 Photon [chloroplast] + 2 Plastoquinone-9 [chloroplast] + 0.00847227 prot_G00024 [chloroplast] + 0.00585607 prot_G00137 [chloroplast] + 0.00852701 prot_G00232 [chloroplast] + 0.0043989 prot_G00284 [chloroplast] + 0.00411388 prot_G00503 [chloroplast] + 0.00354605 prot_G00579 [chloroplast] + 0.0105973 prot_G00800 [chloroplast] + 0.00334461 prot_G00816 [chloroplast] + 0.00747528 prot_G01199 [chloroplast] + 0.0118793 prot_G01575 [chloroplast] + 0.0170967 prot_G01673 [chloroplast] + 0.0266649 prot_G01696 [chloroplast] + 0.0033811 prot_G01740 [chloroplast] + 0.0144323 prot_P56761 [chloroplast] + 0.00342562 prot_P56779 [chloroplast] + 0.00150243 prot_P56781 [chloroplast] + 0.0025454 prot_P56782 [chloroplast] + 0.00239724 prot_P56790 [chloroplast] + 0.00163125 prot_P60129 [chloroplast] + 0.00139477 prot_P61839 [chloroplast] + 0.00161446 prot_P62095 [chloroplast] + 0.00152104 prot_P62100 [chloroplast] + 0.00138054 prot_P62109 [chloroplast] + 0.00172321 prot_P62113 [chloroplast] => O2, oxygen [chloroplast] + 4 H+, proton [thylakoidLumen] + 2 Plastoquinol-9 [chloroplast] | several | 1.10.3.9 | ATTanz_1_CG10110 and ATTanz_1_CG10590 and ATTanz_1_CG11160 and ATTanz_1_CG11250 and ATTanz_1_1G15490 and ATTanz_1_1G42390 and ATTanz_1_1G59910 and ATTanz_1_1G70640 and ATTanz_1_2G14190 and ATTanz_1_2G29960 and ATTanz_1_3G30260 and ATTanz_1_3G46540 and ATTanz_1_4G14150 and AtCg00070 and AtCg00080 and AtCg00220 and AtCg00270 and AtCg00300 and AtCg00550 and AtCg00560 and AtCg00570 and AtCg00580 and AtCg00690 and AtCg00700 | -
photosystem II | 2 H2O, water [chloroplast] + 4 H+, proton [chloroplast] + 4 Photon [chloroplast] + 2 Plastoquinone-9 [chloroplast] + 0.00847227 prot_G00024 [chloroplast] + 0.00585607 prot_G00137 [chloroplast] + 0.00852701 prot_G00232 [chloroplast] + 0.0043989 prot_G00284 [chloroplast] + 0.00411388 prot_G00503 [chloroplast] + 0.00354605 prot_G00579 [chloroplast] + 0.0105973 prot_G00800 [chloroplast] + 0.00334461 prot_G00816 [chloroplast] + 0.00747528 prot_G01199 [chloroplast] + 0.0118793 prot_G01575 [chloroplast] + 0.0033811 prot_G01664 [chloroplast] + 0.0266649 prot_G01696 [chloroplast] + 0.0170967 prot_G01717 [chloroplast] + 0.0144323 prot_P56761 [chloroplast] + 0.00342562 prot_P56779 [chloroplast] + 0.00150243 prot_P56781 [chloroplast] + 0.0025454 prot_P56782 [chloroplast] + 0.00239724 prot_P56790 [chloroplast] + 0.00163125 prot_P60129 [chloroplast] + 0.00139477 prot_P61839 [chloroplast] + 0.00161446 prot_P62095 [chloroplast] + 0.00152104 prot_P62100 [chloroplast] + 0.00138054 prot_P62109 [chloroplast] + 0.00172321 prot_P62113 [chloroplast] => O2, oxygen [chloroplast] + 4 H+, proton [thylakoidLumen] + 2 Plastoquinol-9 [chloroplast] | several | 1.10.3.9 | ATTanz_1_CG10110 and ATTanz_1_CG10590 and ATTanz_1_CG11150 and ATTanz_1_CG11260 and ATTanz_1_1G15490 and ATTanz_1_1G42390 and ATTanz_1_1G59910 and ATTanz_1_1G70640 and ATTanz_1_2G14190 and ATTanz_1_2G29960 and ATTanz_1_3G30260 and ATTanz_1_3G46540 and ATTanz_1_4G14150 and AtCg00070 and AtCg00080 and AtCg00220 and AtCg00270 and AtCg00300 and AtCg00550 and AtCg00560 and AtCg00570 and AtCg00580 and AtCg00690 and AtCg00700 | -
photosystem II | 2 H2O, water [chloroplast] + 4 H+, proton [chloroplast] + 4 Photon [chloroplast] + 2 Plastoquinone-9 [chloroplast] + 0.00847227 prot_G00024 [chloroplast] + 0.00585607 prot_G00137 [chloroplast] + 0.00852701 prot_G00232 [chloroplast] + 0.0043989 prot_G00284 [chloroplast] + 0.00411388 prot_G00503 [chloroplast] + 0.00354605 prot_G00579 [chloroplast] + 0.00334461 prot_G00816 [chloroplast] + 0.00721216 prot_G01079 [chloroplast] + 0.0106338 prot_G01365 [chloroplast] + 0.0118793 prot_G01575 [chloroplast] + 0.0033811 prot_G01664 [chloroplast] + 0.0266649 prot_G01698 [chloroplast] + 0.0170967 prot_G01731 [chloroplast] + 0.0144323 prot_P56761 [chloroplast] + 0.00342562 prot_P56779 [chloroplast] + 0.00150243 prot_P56781 [chloroplast] + 0.0025454 prot_P56782 [chloroplast] + 0.00239724 prot_P56790 [chloroplast] + 0.00163125 prot_P60129 [chloroplast] + 0.00139477 prot_P61839 [chloroplast] + 0.00161446 prot_P62095 [chloroplast] + 0.00152104 prot_P62100 [chloroplast] + 0.00138054 prot_P62109 [chloroplast] + 0.00172321 prot_P62113 [chloroplast] => O2, oxygen [chloroplast] + 4 H+, proton [thylakoidLumen] + 2 Plastoquinol-9 [chloroplast] | several | 1.10.3.9 | ATTanz_1_CG10110 and ATTanz_1_CG10540 and ATTanz_1_CG11260 and ATTanz_1_CG11450 and ATTanz_1_1G15490 and ATTanz_1_1G42390 and ATTanz_1_1G59910 and ATTanz_1_1G70640 and ATTanz_1_2G14190 and ATTanz_1_2G29960 and ATTanz_1_3G30260 and ATTanz_1_4G28350 and ATTanz_1_5G66040 and AtCg00070 and AtCg00080 and AtCg00220 and AtCg00270 and AtCg00300 and AtCg00550 and AtCg00560 and AtCg00570 and AtCg00580 and AtCg00690 and AtCg00700 | -
photosystem II | 2 H2O, water [chloroplast] + 4 H+, proton [chloroplast] + 4 Photon [chloroplast] + 2 Plastoquinone-9 [chloroplast] + 0.00847227 prot_G00024 [chloroplast] + 0.00585607 prot_G00137 [chloroplast] + 0.00852701 prot_G00232 [chloroplast] + 0.0043989 prot_G00284 [chloroplast] + 0.00411388 prot_G00503 [chloroplast] + 0.00354605 prot_G00579 [chloroplast] + 0.0105973 prot_G00800 [chloroplast] + 0.00334461 prot_G00816 [chloroplast] + 0.00747528 prot_G01199 [chloroplast] + 0.0118793 prot_G01575 [chloroplast] + 0.0266649 prot_G01619 [chloroplast] + 0.0170967 prot_G01639 [chloroplast] + 0.0033811 prot_G01684 [chloroplast] + 0.0144323 prot_P56761 [chloroplast] + 0.00342562 prot_P56779 [chloroplast] + 0.00150243 prot_P56781 [chloroplast] + 0.0025454 prot_P56782 [chloroplast] + 0.00239724 prot_P56790 [chloroplast] + 0.00163125 prot_P60129 [chloroplast] + 0.00139477 prot_P61839 [chloroplast] + 0.00161446 prot_P62095 [chloroplast] + 0.00152104 prot_P62100 [chloroplast] + 0.00138054 prot_P62109 [chloroplast] + 0.00172321 prot_P62113 [chloroplast] => O2, oxygen [chloroplast] + 4 H+, proton [thylakoidLumen] + 2 Plastoquinol-9 [chloroplast] | several | 1.10.3.9 | ATTanz_1_CG10110 and ATTanz_1_CG10500 and ATTanz_1_CG10930 and ATTanz_1_CG11570 and ATTanz_1_1G15490 and ATTanz_1_1G42390 and ATTanz_1_1G59910 and ATTanz_1_1G70640 and ATTanz_1_2G14190 and ATTanz_1_2G29960 and ATTanz_1_3G30260 and ATTanz_1_3G46540 and ATTanz_1_4G14150 and AtCg00070 and AtCg00080 and AtCg00220 and AtCg00270 and AtCg00300 and AtCg00550 and AtCg00560 and AtCg00570 and AtCg00580 and AtCg00690 and AtCg00700 | -
photosystem II | 2 H2O, water [chloroplast] + 4 H+, proton [chloroplast] + 4 Photon [chloroplast] + 2 Plastoquinone-9 [chloroplast] + 0.00847227 prot_G00024 [chloroplast] + 0.00585607 prot_G00137 [chloroplast] + 0.00852701 prot_G00232 [chloroplast] + 0.0043989 prot_G00284 [chloroplast] + 0.00411388 prot_G00503 [chloroplast] + 0.00354605 prot_G00579 [chloroplast] + 0.0105973 prot_G00800 [chloroplast] + 0.00334461 prot_G00816 [chloroplast] + 0.00747528 prot_G01199 [chloroplast] + 0.0106965 prot_G01588 [chloroplast] + 0.0170967 prot_G01717 [chloroplast] + 0.0033811 prot_G01740 [chloroplast] + 0.014829 prot_G01779 [chloroplast] + 0.0144323 prot_P56761 [chloroplast] + 0.00342562 prot_P56779 [chloroplast] + 0.00150243 prot_P56781 [chloroplast] + 0.0025454 prot_P56782 [chloroplast] + 0.00239724 prot_P56790 [chloroplast] + 0.00163125 prot_P60129 [chloroplast] + 0.00139477 prot_P61839 [chloroplast] + 0.00161446 prot_P62095 [chloroplast] + 0.00152104 prot_P62100 [chloroplast] + 0.00138054 prot_P62109 [chloroplast] + 0.00172321 prot_P62113 [chloroplast] => O2, oxygen [chloroplast] + 4 H+, proton [thylakoidLumen] + 2 Plastoquinol-9 [chloroplast] | several | 1.10.3.9 | ATTanz_1_CG10360 and ATTanz_1_CG10430 and ATTanz_1_CG11150 and ATTanz_1_CG11160 and ATTanz_1_1G15490 and ATTanz_1_1G42390 and ATTanz_1_1G59910 and ATTanz_1_1G70640 and ATTanz_1_2G14190 and ATTanz_1_2G29960 and ATTanz_1_3G30260 and ATTanz_1_3G46540 and ATTanz_1_4G14150 and AtCg00070 and AtCg00080 and AtCg00220 and AtCg00270 and AtCg00300 and AtCg00550 and AtCg00560 and AtCg00570 and AtCg00580 and AtCg00690 and AtCg00700 | -
photosystem II | 2 H2O, water [chloroplast] + 4 H+, proton [chloroplast] + 4 Photon [chloroplast] + 2 Plastoquinone-9 [chloroplast] + 0.00847227 prot_G00024 [chloroplast] + 0.00585607 prot_G00137 [chloroplast] + 0.00852701 prot_G00232 [chloroplast] + 0.0043989 prot_G00284 [chloroplast] + 0.00411388 prot_G00503 [chloroplast] + 0.00354605 prot_G00579 [chloroplast] + 0.0105973 prot_G00800 [chloroplast] + 0.00334461 prot_G00816 [chloroplast] + 0.00747528 prot_G01199 [chloroplast] + 0.0162694 prot_G01576 [chloroplast] + 0.0118793 prot_G01589 [chloroplast] + 0.0266649 prot_G01619 [chloroplast] + 0.0033811 prot_G01684 [chloroplast] + 0.0144323 prot_P56761 [chloroplast] + 0.00342562 prot_P56779 [chloroplast] + 0.00150243 prot_P56781 [chloroplast] + 0.0025454 prot_P56782 [chloroplast] + 0.00239724 prot_P56790 [chloroplast] + 0.00163125 prot_P60129 [chloroplast] + 0.00139477 prot_P61839 [chloroplast] + 0.00161446 prot_P62095 [chloroplast] + 0.00152104 prot_P62100 [chloroplast] + 0.00138054 prot_P62109 [chloroplast] + 0.00172321 prot_P62113 [chloroplast] => O2, oxygen [chloroplast] + 4 H+, proton [thylakoidLumen] + 2 Plastoquinol-9 [chloroplast] | several | 1.10.3.9 | ATTanz_1_CG10300 and ATTanz_1_CG10500 and ATTanz_1_CG10730 and ATTanz_1_CG11570 and ATTanz_1_1G15490 and ATTanz_1_1G42390 and ATTanz_1_1G59910 and ATTanz_1_1G70640 and ATTanz_1_2G14190 and ATTanz_1_2G29960 and ATTanz_1_3G30260 and ATTanz_1_3G46540 and ATTanz_1_4G14150 and AtCg00070 and AtCg00080 and AtCg00220 and AtCg00270 and AtCg00300 and AtCg00550 and AtCg00560 and AtCg00570 and AtCg00580 and AtCg00690 and AtCg00700 | -
photosystem II | 2 H2O, water [chloroplast] + 4 H+, proton [chloroplast] + 4 Photon [chloroplast] + 2 Plastoquinone-9 [chloroplast] + 0.00847227 prot_G00024 [chloroplast] + 0.00585607 prot_G00137 [chloroplast] + 0.00852701 prot_G00232 [chloroplast] + 0.0043989 prot_G00284 [chloroplast] + 0.00411388 prot_G00503 [chloroplast] + 0.00354605 prot_G00579 [chloroplast] + 0.0105973 prot_G00800 [chloroplast] + 0.00334461 prot_G00816 [chloroplast] + 0.00747528 prot_G01199 [chloroplast] + 0.0266649 prot_G01619 [chloroplast] + 0.0170967 prot_G01673 [chloroplast] + 0.0118793 prot_G01706 [chloroplast] + 0.0033811 prot_G01740 [chloroplast] + 0.0144323 prot_P56761 [chloroplast] + 0.00342562 prot_P56779 [chloroplast] + 0.00150243 prot_P56781 [chloroplast] + 0.0025454 prot_P56782 [chloroplast] + 0.00239724 prot_P56790 [chloroplast] + 0.00163125 prot_P60129 [chloroplast] + 0.00139477 prot_P61839 [chloroplast] + 0.00161446 prot_P62095 [chloroplast] + 0.00152104 prot_P62100 [chloroplast] + 0.00138054 prot_P62109 [chloroplast] + 0.00172321 prot_P62113 [chloroplast] => O2, oxygen [chloroplast] + 4 H+, proton [thylakoidLumen] + 2 Plastoquinol-9 [chloroplast] | several | 1.10.3.9 | ATTanz_1_CG10190 and ATTanz_1_CG10500 and ATTanz_1_CG11160 and ATTanz_1_CG11250 and ATTanz_1_1G15490 and ATTanz_1_1G42390 and ATTanz_1_1G59910 and ATTanz_1_1G70640 and ATTanz_1_2G14190 and ATTanz_1_2G29960 and ATTanz_1_3G30260 and ATTanz_1_3G46540 and ATTanz_1_4G14150 and AtCg00070 and AtCg00080 and AtCg00220 and AtCg00270 and AtCg00300 and AtCg00550 and AtCg00560 and AtCg00570 and AtCg00580 and AtCg00690 and AtCg00700 | -
photosystem II | 2 H2O, water [chloroplast] + 4 H+, proton [chloroplast] + 4 Photon [chloroplast] + 2 Plastoquinone-9 [chloroplast] + 0.00847227 prot_G00024 [chloroplast] + 0.00585607 prot_G00137 [chloroplast] + 0.00852701 prot_G00232 [chloroplast] + 0.0043989 prot_G00284 [chloroplast] + 0.00411388 prot_G00503 [chloroplast] + 0.00354605 prot_G00579 [chloroplast] + 0.0105973 prot_G00800 [chloroplast] + 0.00334461 prot_G00816 [chloroplast] + 0.00747528 prot_G01199 [chloroplast] + 0.0266649 prot_G01619 [chloroplast] + 0.0033811 prot_G01664 [chloroplast] + 0.0118793 prot_G01706 [chloroplast] + 0.0170967 prot_G01717 [chloroplast] + 0.0144323 prot_P56761 [chloroplast] + 0.00342562 prot_P56779 [chloroplast] + 0.00150243 prot_P56781 [chloroplast] + 0.0025454 prot_P56782 [chloroplast] + 0.00239724 prot_P56790 [chloroplast] + 0.00163125 prot_P60129 [chloroplast] + 0.00139477 prot_P61839 [chloroplast] + 0.00161446 prot_P62095 [chloroplast] + 0.00152104 prot_P62100 [chloroplast] + 0.00138054 prot_P62109 [chloroplast] + 0.00172321 prot_P62113 [chloroplast] => O2, oxygen [chloroplast] + 4 H+, proton [thylakoidLumen] + 2 Plastoquinol-9 [chloroplast] | several | 1.10.3.9 | ATTanz_1_CG10190 and ATTanz_1_CG10500 and ATTanz_1_CG11150 and ATTanz_1_CG11260 and ATTanz_1_1G15490 and ATTanz_1_1G42390 and ATTanz_1_1G59910 and ATTanz_1_1G70640 and ATTanz_1_2G14190 and ATTanz_1_2G29960 and ATTanz_1_3G30260 and ATTanz_1_3G46540 and ATTanz_1_4G14150 and AtCg00070 and AtCg00080 and AtCg00220 and AtCg00270 and AtCg00300 and AtCg00550 and AtCg00560 and AtCg00570 and AtCg00580 and AtCg00690 and AtCg00700 | -
photosystem II | 2 H2O, water [chloroplast] + 4 H+, proton [chloroplast] + 4 Photon [chloroplast] + 2 Plastoquinone-9 [chloroplast] + 0.00847227 prot_G00024 [chloroplast] + 0.00585607 prot_G00137 [chloroplast] + 0.00852701 prot_G00232 [chloroplast] + 0.0043989 prot_G00284 [chloroplast] + 0.00411388 prot_G00503 [chloroplast] + 0.00354605 prot_G00579 [chloroplast] + 0.0105973 prot_G00800 [chloroplast] + 0.00334461 prot_G00816 [chloroplast] + 0.00747528 prot_G01199 [chloroplast] + 0.0118793 prot_G01575 [chloroplast] + 0.0266649 prot_G01619 [chloroplast] + 0.0033811 prot_G01636 [chloroplast] + 0.0170967 prot_G01731 [chloroplast] + 0.0144323 prot_P56761 [chloroplast] + 0.00342562 prot_P56779 [chloroplast] + 0.00150243 prot_P56781 [chloroplast] + 0.0025454 prot_P56782 [chloroplast] + 0.00239724 prot_P56790 [chloroplast] + 0.00163125 prot_P60129 [chloroplast] + 0.00139477 prot_P61839 [chloroplast] + 0.00161446 prot_P62095 [chloroplast] + 0.00152104 prot_P62100 [chloroplast] + 0.00138054 prot_P62109 [chloroplast] + 0.00172321 prot_P62113 [chloroplast] => O2, oxygen [chloroplast] + 4 H+, proton [thylakoidLumen] + 2 Plastoquinol-9 [chloroplast] | several | 1.10.3.9 | ATTanz_1_CG10110 and ATTanz_1_CG10500 and ATTanz_1_CG11040 and ATTanz_1_CG11450 and ATTanz_1_1G15490 and ATTanz_1_1G42390 and ATTanz_1_1G59910 and ATTanz_1_1G70640 and ATTanz_1_2G14190 and ATTanz_1_2G29960 and ATTanz_1_3G30260 and ATTanz_1_3G46540 and ATTanz_1_4G14150 and AtCg00070 and AtCg00080 and AtCg00220 and AtCg00270 and AtCg00300 and AtCg00550 and AtCg00560 and AtCg00570 and AtCg00580 and AtCg00690 and AtCg00700 | -
photosystem II | 2 H2O, water [chloroplast] + 4 H+, proton [chloroplast] + 4 Photon [chloroplast] + 2 Plastoquinone-9 [chloroplast] + 0.00847227 prot_G00024 [chloroplast] + 0.00585607 prot_G00137 [chloroplast] + 0.00852701 prot_G00232 [chloroplast] + 0.0043989 prot_G00284 [chloroplast] + 0.00411388 prot_G00503 [chloroplast] + 0.00354605 prot_G00579 [chloroplast] + 0.0105973 prot_G00800 [chloroplast] + 0.00334461 prot_G00816 [chloroplast] + 0.00747528 prot_G01199 [chloroplast] + 0.0118793 prot_G01575 [chloroplast] + 0.0170967 prot_G01601 [chloroplast] + 0.0266649 prot_G01619 [chloroplast] + 0.0033811 prot_G01722 [chloroplast] + 0.0144323 prot_P56761 [chloroplast] + 0.00342562 prot_P56779 [chloroplast] + 0.00150243 prot_P56781 [chloroplast] + 0.0025454 prot_P56782 [chloroplast] + 0.00239724 prot_P56790 [chloroplast] + 0.00163125 prot_P60129 [chloroplast] + 0.00139477 prot_P61839 [chloroplast] + 0.00161446 prot_P62095 [chloroplast] + 0.00152104 prot_P62100 [chloroplast] + 0.00138054 prot_P62109 [chloroplast] + 0.00172321 prot_P62113 [chloroplast] => O2, oxygen [chloroplast] + 4 H+, proton [thylakoidLumen] + 2 Plastoquinol-9 [chloroplast] | several | 1.10.3.9 | ATTanz_1_CG10110 and ATTanz_1_CG10500 and ATTanz_1_CG11030 and ATTanz_1_CG11460 and ATTanz_1_1G15490 and ATTanz_1_1G42390 and ATTanz_1_1G59910 and ATTanz_1_1G70640 and ATTanz_1_2G14190 and ATTanz_1_2G29960 and ATTanz_1_3G30260 and ATTanz_1_3G46540 and ATTanz_1_4G14150 and AtCg00070 and AtCg00080 and AtCg00220 and AtCg00270 and AtCg00300 and AtCg00550 and AtCg00560 and AtCg00570 and AtCg00580 and AtCg00690 and AtCg00700 | -
photosystem II | 2 H2O, water [chloroplast] + 4 H+, proton [chloroplast] + 4 Photon [chloroplast] + 2 Plastoquinone-9 [chloroplast] + 0.00847227 prot_G00024 [chloroplast] + 0.00585607 prot_G00137 [chloroplast] + 0.00852701 prot_G00232 [chloroplast] + 0.0043989 prot_G00284 [chloroplast] + 0.00411388 prot_G00503 [chloroplast] + 0.00354605 prot_G00579 [chloroplast] + 0.0105973 prot_G00800 [chloroplast] + 0.00334461 prot_G00816 [chloroplast] + 0.00747528 prot_G01199 [chloroplast] + 0.0106965 prot_G01588 [chloroplast] + 0.0033811 prot_G01636 [chloroplast] + 0.0266649 prot_G01698 [chloroplast] + 0.0170967 prot_G01717 [chloroplast] + 0.0144323 prot_P56761 [chloroplast] + 0.00342562 prot_P56779 [chloroplast] + 0.00150243 prot_P56781 [chloroplast] + 0.0025454 prot_P56782 [chloroplast] + 0.00239724 prot_P56790 [chloroplast] + 0.00163125 prot_P60129 [chloroplast] + 0.00139477 prot_P61839 [chloroplast] + 0.00161446 prot_P62095 [chloroplast] + 0.00152104 prot_P62100 [chloroplast] + 0.00138054 prot_P62109 [chloroplast] + 0.00172321 prot_P62113 [chloroplast] => O2, oxygen [chloroplast] + 4 H+, proton [thylakoidLumen] + 2 Plastoquinol-9 [chloroplast] | several | 1.10.3.9 | ATTanz_1_CG10360 and ATTanz_1_CG10540 and ATTanz_1_CG11040 and ATTanz_1_CG11150 and ATTanz_1_1G15490 and ATTanz_1_1G42390 and ATTanz_1_1G59910 and ATTanz_1_1G70640 and ATTanz_1_2G14190 and ATTanz_1_2G29960 and ATTanz_1_3G30260 and ATTanz_1_3G46540 and ATTanz_1_4G14150 and AtCg00070 and AtCg00080 and AtCg00220 and AtCg00270 and AtCg00300 and AtCg00550 and AtCg00560 and AtCg00570 and AtCg00580 and AtCg00690 and AtCg00700 | -

Subsystem: Lightreactions